modelSCE_Hemoglobin (edkerk/pcSecYeastSpecies): Reactions with no subsystem (part 19 of 121)
Organism: Saccharomyces cerevisiae S288C
21256 reactions and 874 genes.

3614. 1-acyl-sn-glycerol-3-phosphate acyltransferase (1-16:1, 2-18:1), ER membrane
   oleoyl-CoA + 1-acyl-sn-glycerol 3-phosphate (16:1) -> coenzyme A + phosphatidate (1-16:1, 2-18:1)  (endoplasmic reticulum membrane)
   Genes: SLC1 [YDL052C]

3615. 1-acyl-sn-glycerol-3-phosphate acyltransferase (1-16:1, 2-18:1), ER membrane
   oleoyl-CoA + 1-acyl-sn-glycerol 3-phosphate (16:1) -> coenzyme A + phosphatidate (1-16:1, 2-18:1)  (endoplasmic reticulum membrane)
   Genes: ALE1 [YOR175C]

3616. glycerol-3-phosphate acyltransferase (16:1), ER membrane
   palmitoleoyl-CoA(4-) + glycerol 3-phosphate -> coenzyme A + 1-acyl-sn-glycerol 3-phosphate (16:1)  (endoplasmic reticulum membrane)
   Genes: GPT2 [YKR067W]

3617. dihydroxyacetone phosphate acyltransferase (16:1), ER membrane
   palmitoleoyl-CoA(4-) + dihydroxyacetone phosphate -> coenzyme A + acylglycerone phosphate (16:1)  (endoplasmic reticulum membrane)
   Genes: SCT1 [YBL011W]

3618. acyl dhap reductase (16:1), ER membrane
   H+ + NADPH + acylglycerone phosphate (16:1) -> NADP(+) + 1-acyl-sn-glycerol 3-phosphate (16:1)  (endoplasmic reticulum membrane)
   Genes: AYR1 [YIL124W]

3619. dihydroxyacetone phosphate acyltransferase (16:1), ER membrane
   palmitoleoyl-CoA(4-) + dihydroxyacetone phosphate -> coenzyme A + acylglycerone phosphate (16:1)  (endoplasmic reticulum membrane)
   Genes: GPT2 [YKR067W]

3620. 1-acyl-sn-glycerol-3-phosphate acyltransferase (1-16:0, 2-16:1), ER membrane
   palmitoleoyl-CoA(4-) + 1-acyl-sn-glycerol 3-phosphate (16:0) -> coenzyme A + phosphatidate (1-16:0, 2-16:1)  (endoplasmic reticulum membrane)
   Genes: ALE1 [YOR175C]

3621. fatty-acid--CoA ligase (hexadecanoate), ER membrane
   palmitoyl-CoA + AMP + diphosphate -> coenzyme A + ATP + palmitate  (endoplasmic reticulum membrane)
   Genes: FAA4 [YMR246W]

3622. fatty-acid--CoA ligase (hexadecanoate), ER membrane
   coenzyme A + ATP + palmitate -> palmitoyl-CoA + AMP + diphosphate  (endoplasmic reticulum membrane)
   Genes: FAA1 [YOR317W]

3623. fatty-acid--CoA ligase (hexadecanoate), ER membrane
   palmitoyl-CoA + AMP + diphosphate -> coenzyme A + ATP + palmitate  (endoplasmic reticulum membrane)
   Genes: FAA1 [YOR317W]

3624. glycerol-3-phosphate acyltransferase (16:0), ER membrane
   palmitoyl-CoA + glycerol 3-phosphate -> coenzyme A + 1-acyl-sn-glycerol 3-phosphate (16:0)  (endoplasmic reticulum membrane)
   Genes: SCT1 [YBL011W]

3625. 1-acyl-sn-glycerol-3-phosphate acyltransferase (1-16:0, 2-18:1), ER membrane
   oleoyl-CoA + 1-acyl-sn-glycerol 3-phosphate (16:0) -> coenzyme A + phosphatidate (1-16:0, 2-18:1)  (endoplasmic reticulum membrane)
   Genes: SLC1 [YDL052C]

3626. 1-acyl-sn-glycerol-3-phosphate acyltransferase (1-16:0, 2-18:1), ER membrane
   oleoyl-CoA + 1-acyl-sn-glycerol 3-phosphate (16:0) -> coenzyme A + phosphatidate (1-16:0, 2-18:1)  (endoplasmic reticulum membrane)
   Genes: ALE1 [YOR175C]

3627. glycerol-3-phosphate acyltransferase (16:0), ER membrane
   palmitoyl-CoA + glycerol 3-phosphate -> coenzyme A + 1-acyl-sn-glycerol 3-phosphate (16:0)  (endoplasmic reticulum membrane)
   Genes: GPT2 [YKR067W]

3628. dihydroxyacetone phosphate acyltransferase (16:0), ER membrane
   palmitoyl-CoA + dihydroxyacetone phosphate -> coenzyme A + acylglycerone phosphate (16:0)  (endoplasmic reticulum membrane)
   Genes: SCT1 [YBL011W]

3629. acyl dhap reductase (16:0), ER membrane
   H+ + NADPH + acylglycerone phosphate (16:0) -> NADP(+) + 1-acyl-sn-glycerol 3-phosphate (16:0)  (endoplasmic reticulum membrane)
   Genes: AYR1 [YIL124W]

3630. dihydroxyacetone phosphate acyltransferase (16:0), ER membrane
   palmitoyl-CoA + dihydroxyacetone phosphate -> coenzyme A + acylglycerone phosphate (16:0)  (endoplasmic reticulum membrane)
   Genes: GPT2 [YKR067W]

3631. PC (1-16:1, 2-16:1) diacylglycerol (1-18:1, 2-18:1) acyltransferase, ER membrane
   diglyceride (1-18:1, 2-18:1) + phosphatidylcholine (1-16:1, 2-16:1) -> triglyceride (1-18:1, 2-18:1, 3-16:1) + 1-acylglycerophosphocholine (16:1)  (endoplasmic reticulum membrane)
   Genes: LRO1 [YNR008W]

3632. LPC phospholipase B (16:1), ER membrane
   H2O + 1-acylglycerophosphocholine (16:1) -> H+ + palmitoleate + sn-glycero-3-phosphocholine  (endoplasmic reticulum membrane)
   Genes: NTE1 [YML059C]

3633. PC (1-18:0, 2-16:1) diacylglycerol (1-18:1, 2-18:1) acyltransferase, ER membrane
   diglyceride (1-18:1, 2-18:1) + phosphatidylcholine (1-18:0, 2-16:1) -> triglyceride (1-18:1, 2-18:1, 3-16:1) + 1-acylglycerophosphocholine (18:0)  (endoplasmic reticulum membrane)
   Genes: LRO1 [YNR008W]

3634. LPC phospholipase B (18:0), ER membrane
   H2O + 1-acylglycerophosphocholine (18:0) -> H+ + stearate + sn-glycero-3-phosphocholine  (endoplasmic reticulum membrane)
   Genes: NTE1 [YML059C]

3635. PC (1-18:1, 2-16:1) diacylglycerol (1-18:1, 2-18:1) acyltransferase, ER membrane
   diglyceride (1-18:1, 2-18:1) + phosphatidylcholine (1-18:1, 2-16:1) -> triglyceride (1-18:1, 2-18:1, 3-16:1) + 1-acylglycerophosphocholine (18:1)  (endoplasmic reticulum membrane)
   Genes: LRO1 [YNR008W]

3636. LPC phospholipase B (18:1), ER membrane
   H2O + 1-acylglycerophosphocholine (18:1) -> H+ + oleate + sn-glycero-3-phosphocholine  (endoplasmic reticulum membrane)
   Genes: NTE1 [YML059C]

3637. PC (1-16:0, 2-18:1) diacylglycerol (1-18:1, 2-18:1) acyltransferase, ER membrane
   diglyceride (1-18:1, 2-18:1) + phosphatidylcholine (1-16:0, 2-18:1) -> triglyceride (1-18:1, 2-18:1, 3-18:1) + 1-acylglycerophosphocholine (16:0)  (endoplasmic reticulum membrane)
   Genes: LRO1 [YNR008W]

3638. PC (1-16:1, 2-18:1) diacylglycerol (1-18:1, 2-18:1) acyltransferase, ER membrane
   diglyceride (1-18:1, 2-18:1) + phosphatidylcholine (1-16:1, 2-18:1) -> triglyceride (1-18:1, 2-18:1, 3-18:1) + 1-acylglycerophosphocholine (16:1)  (endoplasmic reticulum membrane)
   Genes: LRO1 [YNR008W]

3639. PC (1-18:0, 2-18:1) diacylglycerol (1-18:1, 2-18:1) acyltransferase, ER membrane
   diglyceride (1-18:1, 2-18:1) + phosphatidylcholine (1-18:0, 2-18:1) -> triglyceride (1-18:1, 2-18:1, 3-18:1) + 1-acylglycerophosphocholine (18:0)  (endoplasmic reticulum membrane)
   Genes: LRO1 [YNR008W]

3640. PC (1-18:1, 2-18:1) diacylglycerol (1-18:1, 2-18:1) acyltransferase, ER membrane
   diglyceride (1-18:1, 2-18:1) + phosphatidylcholine (1-18:1, 2-18:1) -> triglyceride (1-18:1, 2-18:1, 3-18:1) + 1-acylglycerophosphocholine (18:1)  (endoplasmic reticulum membrane)
   Genes: LRO1 [YNR008W]

3641. PC (1-18:1, 2-18:1) diacylglycerol (1-18:1, 2-16:1) acyltransferase, ER membrane
   diglyceride (1-18:1, 2-16:1) + phosphatidylcholine (1-18:1, 2-18:1) -> triglyceride (1-18:1, 2-16:1, 3-18:1) + 1-acylglycerophosphocholine (18:1)  (endoplasmic reticulum membrane)
   Genes: LRO1 [YNR008W]

3642. PC (1-18:1, 2-18:1) diacylglycerol (1-16:0, 2-18:1) acyltransferase, ER membrane
   diglyceride (1-16:0, 2-18:1) + phosphatidylcholine (1-18:1, 2-18:1) -> triglyceride (1-16:0, 2-18:1, 3-18:1) + 1-acylglycerophosphocholine (18:1)  (endoplasmic reticulum membrane)
   Genes: LRO1 [YNR008W]

3643. PC (1-18:1, 2-18:1) diacylglycerol (1-16:1, 2-18:1) acyltransferase, ER membrane
   diglyceride (1-16:1, 2-18:1) + phosphatidylcholine (1-18:1, 2-18:1) -> triglyceride (1-16:1, 2-18:1, 3-18:1) + 1-acylglycerophosphocholine (18:1)  (endoplasmic reticulum membrane)
   Genes: LRO1 [YNR008W]

3644. PC (1-18:1, 2-18:1) diacylglycerol (1-18:0, 2-18:1) acyltransferase, ER membrane
   diglyceride (1-18:0, 2-18:1) + phosphatidylcholine (1-18:1, 2-18:1) -> triglyceride (1-18:0, 2-18:1, 3-18:1) + 1-acylglycerophosphocholine (18:1)  (endoplasmic reticulum membrane)
   Genes: LRO1 [YNR008W]

3645. PC phospholipase B (1-18:1, 2-18:1), ER membrane
   H2O + phosphatidylcholine (1-18:1, 2-18:1) -> H+ + oleate + 1-acylglycerophosphocholine (18:1)  (endoplasmic reticulum membrane)
   Genes: NTE1 [YML059C]

3646. PC (1-18:0, 2-18:1) diacylglycerol (1-18:1, 2-16:1) acyltransferase, ER membrane
   diglyceride (1-18:1, 2-16:1) + phosphatidylcholine (1-18:0, 2-18:1) -> triglyceride (1-18:1, 2-16:1, 3-18:1) + 1-acylglycerophosphocholine (18:0)  (endoplasmic reticulum membrane)
   Genes: LRO1 [YNR008W]

3647. PC (1-18:0, 2-18:1) diacylglycerol (1-16:0, 2-18:1) acyltransferase, ER membrane
   diglyceride (1-16:0, 2-18:1) + phosphatidylcholine (1-18:0, 2-18:1) -> triglyceride (1-16:0, 2-18:1, 3-18:1) + 1-acylglycerophosphocholine (18:0)  (endoplasmic reticulum membrane)
   Genes: LRO1 [YNR008W]

3648. PC (1-18:0, 2-18:1) diacylglycerol (1-16:1, 2-18:1) acyltransferase, ER membrane
   diglyceride (1-16:1, 2-18:1) + phosphatidylcholine (1-18:0, 2-18:1) -> triglyceride (1-16:1, 2-18:1, 3-18:1) + 1-acylglycerophosphocholine (18:0)  (endoplasmic reticulum membrane)
   Genes: LRO1 [YNR008W]

3649. PC (1-18:0, 2-18:1) diacylglycerol (1-18:0, 2-18:1) acyltransferase, ER membrane
   diglyceride (1-18:0, 2-18:1) + phosphatidylcholine (1-18:0, 2-18:1) -> triglyceride (1-18:0, 2-18:1, 3-18:1) + 1-acylglycerophosphocholine (18:0)  (endoplasmic reticulum membrane)
   Genes: LRO1 [YNR008W]

3650. PC phospholipase B (1-18:0, 2-18:1), ER membrane
   H2O + phosphatidylcholine (1-18:0, 2-18:1) -> H+ + oleate + 1-acylglycerophosphocholine (18:0)  (endoplasmic reticulum membrane)
   Genes: NTE1 [YML059C]

3651. PC (1-16:1, 2-18:1) diacylglycerol (1-18:1, 2-16:1) acyltransferase, ER membrane
   diglyceride (1-18:1, 2-16:1) + phosphatidylcholine (1-16:1, 2-18:1) -> triglyceride (1-18:1, 2-16:1, 3-18:1) + 1-acylglycerophosphocholine (16:1)  (endoplasmic reticulum membrane)
   Genes: LRO1 [YNR008W]

3652. PC (1-16:1, 2-18:1) diacylglycerol (1-16:0, 2-18:1) acyltransferase, ER membrane
   diglyceride (1-16:0, 2-18:1) + phosphatidylcholine (1-16:1, 2-18:1) -> triglyceride (1-16:0, 2-18:1, 3-18:1) + 1-acylglycerophosphocholine (16:1)  (endoplasmic reticulum membrane)
   Genes: LRO1 [YNR008W]

3653. PC (1-16:1, 2-18:1) diacylglycerol (1-16:1, 2-18:1) acyltransferase, ER membrane
   diglyceride (1-16:1, 2-18:1) + phosphatidylcholine (1-16:1, 2-18:1) -> triglyceride (1-16:1, 2-18:1, 3-18:1) + 1-acylglycerophosphocholine (16:1)  (endoplasmic reticulum membrane)
   Genes: LRO1 [YNR008W]

3654. PC (1-16:1, 2-18:1) diacylglycerol (1-18:0, 2-18:1) acyltransferase, ER membrane
   diglyceride (1-18:0, 2-18:1) + phosphatidylcholine (1-16:1, 2-18:1) -> triglyceride (1-18:0, 2-18:1, 3-18:1) + 1-acylglycerophosphocholine (16:1)  (endoplasmic reticulum membrane)
   Genes: LRO1 [YNR008W]

3655. PC phospholipase B (1-16:1, 2-18:1), ER membrane
   H2O + phosphatidylcholine (1-16:1, 2-18:1) -> H+ + oleate + 1-acylglycerophosphocholine (16:1)  (endoplasmic reticulum membrane)
   Genes: NTE1 [YML059C]

3656. PC (1-16:0, 2-18:1) diacylglycerol (1-18:1, 2-16:1) acyltransferase, ER membrane
   diglyceride (1-18:1, 2-16:1) + phosphatidylcholine (1-16:0, 2-18:1) -> triglyceride (1-18:1, 2-16:1, 3-18:1) + 1-acylglycerophosphocholine (16:0)  (endoplasmic reticulum membrane)
   Genes: LRO1 [YNR008W]

3657. PC (1-16:0, 2-18:1) diacylglycerol (1-16:0, 2-18:1) acyltransferase, ER membrane
   diglyceride (1-16:0, 2-18:1) + phosphatidylcholine (1-16:0, 2-18:1) -> triglyceride (1-16:0, 2-18:1, 3-18:1) + 1-acylglycerophosphocholine (16:0)  (endoplasmic reticulum membrane)
   Genes: LRO1 [YNR008W]

3658. PC (1-16:0, 2-18:1) diacylglycerol (1-16:1, 2-18:1) acyltransferase, ER membrane
   diglyceride (1-16:1, 2-18:1) + phosphatidylcholine (1-16:0, 2-18:1) -> triglyceride (1-16:1, 2-18:1, 3-18:1) + 1-acylglycerophosphocholine (16:0)  (endoplasmic reticulum membrane)
   Genes: LRO1 [YNR008W]

3659. PC (1-16:0, 2-18:1) diacylglycerol (1-18:0, 2-18:1) acyltransferase, ER membrane
   diglyceride (1-18:0, 2-18:1) + phosphatidylcholine (1-16:0, 2-18:1) -> triglyceride (1-18:0, 2-18:1, 3-18:1) + 1-acylglycerophosphocholine (16:0)  (endoplasmic reticulum membrane)
   Genes: LRO1 [YNR008W]

3660. PC phospholipase B (1-16:0, 2-18:1), ER membrane
   H2O + phosphatidylcholine (1-16:0, 2-18:1) -> H+ + oleate + 1-acylglycerophosphocholine (16:0)  (endoplasmic reticulum membrane)
   Genes: NTE1 [YML059C]

3661. PC (1-18:0, 2-16:1) diacylglycerol (1-18:1, 2-16:1) acyltransferase, ER membrane
   diglyceride (1-18:1, 2-16:1) + phosphatidylcholine (1-18:0, 2-16:1) -> triglyceride (1-18:1, 2-16:1, 3-16:1) + 1-acylglycerophosphocholine (18:0)  (endoplasmic reticulum membrane)
   Genes: LRO1 [YNR008W]

3662. PC (1-18:0, 2-16:1) diacylglycerol (1-16:0, 2-18:1) acyltransferase, ER membrane
   diglyceride (1-16:0, 2-18:1) + phosphatidylcholine (1-18:0, 2-16:1) -> triglyceride (1-16:0, 2-18:1, 3-16:1) + 1-acylglycerophosphocholine (18:0)  (endoplasmic reticulum membrane)
   Genes: LRO1 [YNR008W]

3663. PC (1-18:0, 2-16:1) diacylglycerol (1-16:1, 2-18:1) acyltransferase, ER membrane
   diglyceride (1-16:1, 2-18:1) + phosphatidylcholine (1-18:0, 2-16:1) -> triglyceride (1-16:1, 2-18:1, 3-16:1) + 1-acylglycerophosphocholine (18:0)  (endoplasmic reticulum membrane)
   Genes: LRO1 [YNR008W]

3664. PC (1-18:0, 2-16:1) diacylglycerol (1-18:0, 2-18:1) acyltransferase, ER membrane
   diglyceride (1-18:0, 2-18:1) + phosphatidylcholine (1-18:0, 2-16:1) -> triglyceride (1-18:0, 2-18:1, 3-16:1) + 1-acylglycerophosphocholine (18:0)  (endoplasmic reticulum membrane)
   Genes: LRO1 [YNR008W]

3665. PC phospholipase B (1-18:0, 2-16:1), ER membrane
   H2O + phosphatidylcholine (1-18:0, 2-16:1) -> H+ + palmitoleate + 1-acylglycerophosphocholine (18:0)  (endoplasmic reticulum membrane)
   Genes: NTE1 [YML059C]

3666. PC (1-16:1, 2-16:1) diacylglycerol (1-18:1, 2-16:1) acyltransferase, ER membrane
   diglyceride (1-18:1, 2-16:1) + phosphatidylcholine (1-16:1, 2-16:1) -> triglyceride (1-18:1, 2-16:1, 3-16:1) + 1-acylglycerophosphocholine (16:1)  (endoplasmic reticulum membrane)
   Genes: LRO1 [YNR008W]

3667. PC (1-16:1, 2-16:1) diacylglycerol (1-16:0, 2-18:1) acyltransferase, ER membrane
   diglyceride (1-16:0, 2-18:1) + phosphatidylcholine (1-16:1, 2-16:1) -> triglyceride (1-16:0, 2-18:1, 3-16:1) + 1-acylglycerophosphocholine (16:1)  (endoplasmic reticulum membrane)
   Genes: LRO1 [YNR008W]

3668. PC (1-16:1, 2-16:1) diacylglycerol (1-16:1, 2-18:1) acyltransferase, ER membrane
   diglyceride (1-16:1, 2-18:1) + phosphatidylcholine (1-16:1, 2-16:1) -> triglyceride (1-16:1, 2-18:1, 3-16:1) + 1-acylglycerophosphocholine (16:1)  (endoplasmic reticulum membrane)
   Genes: LRO1 [YNR008W]

3669. PC (1-16:1, 2-16:1) diacylglycerol (1-18:0, 2-18:1) acyltransferase, ER membrane
   diglyceride (1-18:0, 2-18:1) + phosphatidylcholine (1-16:1, 2-16:1) -> triglyceride (1-18:0, 2-18:1, 3-16:1) + 1-acylglycerophosphocholine (16:1)  (endoplasmic reticulum membrane)
   Genes: LRO1 [YNR008W]

3670. PC phospholipase B (1-16:1, 2-16:1), ER membrane
   H2O + phosphatidylcholine (1-16:1, 2-16:1) -> H+ + palmitoleate + 1-acylglycerophosphocholine (16:1)  (endoplasmic reticulum membrane)
   Genes: NTE1 [YML059C]

3671. PC (1-18:1, 2-16:1) diacylglycerol (1-18:1, 2-16:1) acyltransferase, ER membrane
   diglyceride (1-18:1, 2-16:1) + phosphatidylcholine (1-18:1, 2-16:1) -> triglyceride (1-18:1, 2-16:1, 3-16:1) + 1-acylglycerophosphocholine (18:1)  (endoplasmic reticulum membrane)
   Genes: LRO1 [YNR008W]

3672. PC (1-18:1, 2-16:1) diacylglycerol (1-16:0, 2-18:1) acyltransferase, ER membrane
   diglyceride (1-16:0, 2-18:1) + phosphatidylcholine (1-18:1, 2-16:1) -> triglyceride (1-16:0, 2-18:1, 3-16:1) + 1-acylglycerophosphocholine (18:1)  (endoplasmic reticulum membrane)
   Genes: LRO1 [YNR008W]

3673. PC (1-18:1, 2-16:1) diacylglycerol (1-16:1, 2-18:1) acyltransferase, ER membrane
   diglyceride (1-16:1, 2-18:1) + phosphatidylcholine (1-18:1, 2-16:1) -> triglyceride (1-16:1, 2-18:1, 3-16:1) + 1-acylglycerophosphocholine (18:1)  (endoplasmic reticulum membrane)
   Genes: LRO1 [YNR008W]

3674. PC (1-18:1, 2-16:1) diacylglycerol (1-18:0, 2-18:1) acyltransferase, ER membrane
   diglyceride (1-18:0, 2-18:1) + phosphatidylcholine (1-18:1, 2-16:1) -> triglyceride (1-18:0, 2-18:1, 3-16:1) + 1-acylglycerophosphocholine (18:1)  (endoplasmic reticulum membrane)
   Genes: LRO1 [YNR008W]

3675. PC phospholipase B (1-18:1, 2-16:1), ER membrane
   H2O + phosphatidylcholine (1-18:1, 2-16:1) -> H+ + palmitoleate + 1-acylglycerophosphocholine (18:1)  (endoplasmic reticulum membrane)
   Genes: NTE1 [YML059C]

3676. PC (1-16:0, 2-16:1) diacylglycerol (1-18:1, 2-16:1) acyltransferase, ER membrane
   diglyceride (1-18:1, 2-16:1) + phosphatidylcholine (1-16:0, 2-16:1) -> triglyceride (1-18:1, 2-16:1, 3-16:1) + 1-acylglycerophosphocholine (16:0)  (endoplasmic reticulum membrane)
   Genes: LRO1 [YNR008W]

3677. PC phospholipase B (1-16:0, 2-16:1), ER membrane
   H2O + phosphatidylcholine (1-16:0, 2-16:1) -> H+ + palmitoleate + 1-acylglycerophosphocholine (16:0)  (endoplasmic reticulum membrane)
   Genes: NTE1 [YML059C]

3678. PE methyltransferase (1-18:1, 2-18:1), ER membrane
   S-adenosyl-L-methionine + phosphatidylethanolamine (1-18:1, 2-18:1) -> H+ + S-adenosyl-L-homocysteine + phosphatidyl-N-methylethanolamine (1-18:1, 2-18:1)  (endoplasmic reticulum membrane)
   Genes: OPI3 [YJR073C]

3679. PE (1-18:1, 2-18:1) diacylglycerol (1-16:1, 2-16:1) acyltransferase, ER membrane
   diglyceride (1-16:1, 2-16:1) + phosphatidylethanolamine (1-18:1, 2-18:1) -> triglyceride (1-16:1, 2-16:1, 3-18:1) + 1-acylglycerophosphoethanolamine (18:1)  (endoplasmic reticulum membrane)
   Genes: LRO1 [YNR008W]

3680. PE methyltransferase (1-18:0, 2-18:1), ER membrane
   S-adenosyl-L-methionine + phosphatidylethanolamine (1-18:0, 2-18:1) -> H+ + S-adenosyl-L-homocysteine + phosphatidyl-N-methylethanolamine (1-18:0, 2-18:1)  (endoplasmic reticulum membrane)
   Genes: OPI3 [YJR073C]

3681. PE methyltransferase (1-16:1, 2-18:1), ER membrane
   S-adenosyl-L-methionine + phosphatidylethanolamine (1-16:1, 2-18:1) -> H+ + S-adenosyl-L-homocysteine + phosphatidyl-N-methylethanolamine (1-16:1, 2-18:1)  (endoplasmic reticulum membrane)
   Genes: OPI3 [YJR073C]

3682. PE methyltransferase (1-16:0, 2-18:1), ER membrane
   S-adenosyl-L-methionine + phosphatidylethanolamine (1-16:0, 2-18:1) -> H+ + S-adenosyl-L-homocysteine + phosphatidyl-N-methylethanolamine (1-16:0, 2-18:1)  (endoplasmic reticulum membrane)
   Genes: OPI3 [YJR073C]

3683. PE methyltransferase (1-18:1, 2-16:1), ER membrane
   S-adenosyl-L-methionine + phosphatidylethanolamine (1-18:1, 2-16:1) -> H+ + S-adenosyl-L-homocysteine + phosphatidyl-N-methylethanolamine (1-18:1, 2-16:1)  (endoplasmic reticulum membrane)
   Genes: OPI3 [YJR073C]

3684. PE methyltransferase (1-16:1, 2-16:1), ER membrane
   S-adenosyl-L-methionine + phosphatidylethanolamine (1-16:1, 2-16:1) -> H+ + S-adenosyl-L-homocysteine + phosphatidyl-N-methylethanolamine (1-16:1, 2-16:1)  (endoplasmic reticulum membrane)
   Genes: OPI3 [YJR073C]

3685. PE methyltransferase (1-16:0, 2-16:1), ER membrane
   phosphatidylethanolamine (1-16:0, 2-16:1) + S-adenosyl-L-methionine -> H+ + S-adenosyl-L-homocysteine + phosphatidyl-N-methylethanolamine (1-16:0, 2-16:1)  (endoplasmic reticulum membrane)
   Genes: OPI3 [YJR073C]

3686. PE methyltransferase (1-18:0, 2-16:1), ER membrane
   S-adenosyl-L-methionine + phosphatidylethanolamine (1-18:0, 2-16:1) -> H+ + S-adenosyl-L-homocysteine + phosphatidyl-N-methylethanolamine (1-18:0, 2-16:1)  (endoplasmic reticulum membrane)
   Genes: OPI3 [YJR073C]

3687. PS synthase (1-16:0, 2-16:1), ER membrane
   CDP-diacylglycerol (1-16:0, 2-16:1) + L-serine -> H+ + CMP + phosphatidyl-L-serine (1-16:0, 2-16:1)  (endoplasmic reticulum membrane)
   Genes: CHO1 [YER026C]

3688. PI synthase (1-16:0, 2-16:1), ER membrane
   CDP-diacylglycerol (1-16:0, 2-16:1) + myo-inositol -> H+ + CMP + 1-phosphatidyl-1D-myo-inositol (1-16:0, 2-16:1)  (endoplasmic reticulum membrane)
   Genes: PIS1 [YPR113W]

3689. PS synthase (1-18:1, 2-16:1), ER membrane
   CDP-diacylglycerol (1-18:1, 2-16:1) + L-serine -> H+ + CMP + phosphatidyl-L-serine (1-18:1, 2-16:1)  (endoplasmic reticulum membrane)
   Genes: CHO1 [YER026C]

3690. PI synthase (1-18:1, 2-16:1), ER membrane
   CDP-diacylglycerol (1-18:1, 2-16:1) + myo-inositol -> H+ + CMP + 1-phosphatidyl-1D-myo-inositol (1-18:1, 2-16:1)  (endoplasmic reticulum membrane)
   Genes: PIS1 [YPR113W]

3691. 1-acyl-sn-glycerol-3-phosphate acyltransferase (1-18:1, 2-18:1), ER membrane
   oleoyl-CoA + 1-acyl-sn-glycerol 3-phosphate (18:1) -> coenzyme A + phosphatidate (1-18:1, 2-18:1)  (endoplasmic reticulum membrane)
   Genes: SLC1 [YDL052C]

3692. 1-acyl-sn-glycerol-3-phosphate acyltransferase (1-18:1, 2-18:1), ER membrane
   oleoyl-CoA + 1-acyl-sn-glycerol 3-phosphate (18:1) -> coenzyme A + phosphatidate (1-18:1, 2-18:1)  (endoplasmic reticulum membrane)
   Genes: ALE1 [YOR175C]

3693. dihydroxyacetone phosphate acyltransferase (18:1), ER membrane
   oleoyl-CoA + dihydroxyacetone phosphate -> coenzyme A + acylglycerone phosphate (18:1)  (endoplasmic reticulum membrane)
   Genes: GPT2 [YKR067W]

3694. acyl dhap reductase (18:1), ER membrane
   H+ + NADPH + acylglycerone phosphate (18:1) -> NADP(+) + 1-acyl-sn-glycerol 3-phosphate (18:1)  (endoplasmic reticulum membrane)
   Genes: AYR1 [YIL124W]

3695. PI 3-P phosphatase (1-18:1, 2-16:1), ER membrane
   H2O + 1-phosphatidyl-1D-myo-inositol 3-phosphate (1-18:1, 2-16:1) -> phosphate + 1-phosphatidyl-1D-myo-inositol (1-18:1, 2-16:1)  (endoplasmic reticulum membrane)
   Genes: SAC1 [YKL212W]

3696. PI 3-P phosphatase (1-16:0, 2-18:1), ER membrane
   H2O + 1-phosphatidyl-1D-myo-inositol 3-phosphate (1-16:0, 2-18:1) -> phosphate + 1-phosphatidyl-1D-myo-inositol (1-16:0, 2-18:1)  (endoplasmic reticulum membrane)
   Genes: SAC1 [YKL212W]

3697. PI 3-P phosphatase (1-16:1, 2-18:1), ER membrane
   H2O + 1-phosphatidyl-1D-myo-inositol 3-phosphate (1-16:1, 2-18:1) -> phosphate + 1-phosphatidyl-1D-myo-inositol (1-16:1, 2-18:1)  (endoplasmic reticulum membrane)
   Genes: SAC1 [YKL212W]

3698. PI 3-P phosphatase (1-18:0, 2-18:1), ER membrane
   H2O + 1-phosphatidyl-1D-myo-inositol 3-phosphate (1-18:0, 2-18:1) -> phosphate + 1-phosphatidyl-1D-myo-inositol (1-18:0, 2-18:1)  (endoplasmic reticulum membrane)
   Genes: SAC1 [YKL212W]

3699. PI 3-P phosphatase (1-18:1, 2-18:1), ER membrane
   H2O + 1-phosphatidyl-1D-myo-inositol 3-phosphate (1-18:1, 2-18:1) -> phosphate + 1-phosphatidyl-1D-myo-inositol (1-18:1, 2-18:1)  (endoplasmic reticulum membrane)
   Genes: SAC1 [YKL212W]

3700. PI 3-P phosphatase (1-16:0, 2-16:1), Golgi membrane
   H2O + 1-phosphatidyl-1D-myo-inositol 3-phosphate (1-16:0, 2-16:1) -> phosphate + 1-phosphatidyl-1D-myo-inositol (1-16:0, 2-16:1)  (Golgi membrane)
   Genes: SAC1 [YKL212W]

3701. phosphatidylinositol 4-kinase (1-16:0, 2-16:1), Golgi membrane
   1-phosphatidyl-1D-myo-inositol (1-16:0, 2-16:1) + ATP -> H+ + ADP + 1-phosphatidyl-1D-myo-inositol 4-phosphate (1-16:0, 2-16:1)  (Golgi membrane)
   Genes: FRQ1 [YDR373W] and PIK1 [YNL267W]

3702. PI 4-P phosphatase (1-16:0, 2-16:1), Golgi membrane
   H2O + 1-phosphatidyl-1D-myo-inositol 4-phosphate (1-16:0, 2-16:1) -> phosphate + 1-phosphatidyl-1D-myo-inositol (1-16:0, 2-16:1)  (Golgi membrane)
   Genes: SAC1 [YKL212W]

3703. PI 3-P phosphatase (1-16:1, 2-16:1), Golgi membrane
   H2O + 1-phosphatidyl-1D-myo-inositol 3-phosphate (1-16:1, 2-16:1) -> phosphate + 1-phosphatidyl-1D-myo-inositol (1-16:1, 2-16:1)  (Golgi membrane)
   Genes: SAC1 [YKL212W]

3704. phosphatidylinositol 4-kinase (1-16:1, 2-16:1), Golgi membrane
   ATP + 1-phosphatidyl-1D-myo-inositol (1-16:1, 2-16:1) -> H+ + ADP + 1-phosphatidyl-1D-myo-inositol 4-phosphate (1-16:1, 2-16:1)  (Golgi membrane)
   Genes: FRQ1 [YDR373W] and PIK1 [YNL267W]

3705. PI 4-P phosphatase (1-16:1, 2-16:1), Golgi membrane
   H2O + 1-phosphatidyl-1D-myo-inositol 4-phosphate (1-16:1, 2-16:1) -> phosphate + 1-phosphatidyl-1D-myo-inositol (1-16:1, 2-16:1)  (Golgi membrane)
   Genes: SAC1 [YKL212W]

3706. PI 3-P phosphatase (1-18:0, 2-16:1), Golgi membrane
   H2O + 1-phosphatidyl-1D-myo-inositol 3-phosphate (1-18:0, 2-16:1) -> phosphate + 1-phosphatidyl-1D-myo-inositol (1-18:0, 2-16:1)  (Golgi membrane)
   Genes: SAC1 [YKL212W]

3707. phosphatidylinositol 4-kinase (1-18:0, 2-16:1), Golgi membrane
   ATP + 1-phosphatidyl-1D-myo-inositol (1-18:0, 2-16:1) -> H+ + ADP + 1-phosphatidyl-1D-myo-inositol 4-phosphate (1-18:0, 2-16:1)  (Golgi membrane)
   Genes: FRQ1 [YDR373W] and PIK1 [YNL267W]

3708. PI 4-P phosphatase (1-18:0, 2-16:1), Golgi membrane
   H2O + 1-phosphatidyl-1D-myo-inositol 4-phosphate (1-18:0, 2-16:1) -> phosphate + 1-phosphatidyl-1D-myo-inositol (1-18:0, 2-16:1)  (Golgi membrane)
   Genes: SAC1 [YKL212W]

3709. PI 3-P phosphatase (1-18:1, 2-16:1), Golgi membrane
   H2O + 1-phosphatidyl-1D-myo-inositol 3-phosphate (1-18:1, 2-16:1) -> phosphate + 1-phosphatidyl-1D-myo-inositol (1-18:1, 2-16:1)  (Golgi membrane)
   Genes: SAC1 [YKL212W]

3710. phosphatidylinositol 4-kinase (1-18:1, 2-16:1), Golgi membrane
   ATP + 1-phosphatidyl-1D-myo-inositol (1-18:1, 2-16:1) -> H+ + ADP + 1-phosphatidyl-1D-myo-inositol 4-phosphate (1-18:1, 2-16:1)  (Golgi membrane)
   Genes: FRQ1 [YDR373W] and PIK1 [YNL267W]

3711. PI 4-P phosphatase (1-18:1, 2-16:1), Golgi membrane
   H2O + 1-phosphatidyl-1D-myo-inositol 4-phosphate (1-18:1, 2-16:1) -> phosphate + 1-phosphatidyl-1D-myo-inositol (1-18:1, 2-16:1)  (Golgi membrane)
   Genes: SAC1 [YKL212W]

3712. PI 3-P phosphatase (1-16:0, 2-18:1), Golgi membrane
   H2O + 1-phosphatidyl-1D-myo-inositol 3-phosphate (1-16:0, 2-18:1) -> phosphate + 1-phosphatidyl-1D-myo-inositol (1-16:0, 2-18:1)  (Golgi membrane)
   Genes: SAC1 [YKL212W]

3713. phosphatidylinositol 4-kinase (1-16:0, 2-18:1), Golgi membrane
   ATP + 1-phosphatidyl-1D-myo-inositol (1-16:0, 2-18:1) -> H+ + ADP + 1-phosphatidyl-1D-myo-inositol 4-phosphate (1-16:0, 2-18:1)  (Golgi membrane)
   Genes: FRQ1 [YDR373W] and PIK1 [YNL267W]

3714. PI 4-P phosphatase (1-16:0, 2-18:1), Golgi membrane
   H2O + 1-phosphatidyl-1D-myo-inositol 4-phosphate (1-16:0, 2-18:1) -> phosphate + 1-phosphatidyl-1D-myo-inositol (1-16:0, 2-18:1)  (Golgi membrane)
   Genes: SAC1 [YKL212W]

3715. PI 3-P phosphatase (1-16:1, 2-18:1), Golgi membrane
   H2O + 1-phosphatidyl-1D-myo-inositol 3-phosphate (1-16:1, 2-18:1) -> phosphate + 1-phosphatidyl-1D-myo-inositol (1-16:1, 2-18:1)  (Golgi membrane)
   Genes: SAC1 [YKL212W]

3716. phosphatidylinositol 4-kinase (1-16:1, 2-18:1), Golgi membrane
   ATP + 1-phosphatidyl-1D-myo-inositol (1-16:1, 2-18:1) -> H+ + ADP + 1-phosphatidyl-1D-myo-inositol 4-phosphate (1-16:1, 2-18:1)  (Golgi membrane)
   Genes: FRQ1 [YDR373W] and PIK1 [YNL267W]

3717. PI 4-P phosphatase (1-16:1, 2-18:1), Golgi membrane
   H2O + 1-phosphatidyl-1D-myo-inositol 4-phosphate (1-16:1, 2-18:1) -> phosphate + 1-phosphatidyl-1D-myo-inositol (1-16:1, 2-18:1)  (Golgi membrane)
   Genes: SAC1 [YKL212W]

3718. PI 3-P phosphatase (1-18:0, 2-18:1), Golgi membrane
   H2O + 1-phosphatidyl-1D-myo-inositol 3-phosphate (1-18:0, 2-18:1) -> phosphate + 1-phosphatidyl-1D-myo-inositol (1-18:0, 2-18:1)  (Golgi membrane)
   Genes: SAC1 [YKL212W]

3719. phosphatidylinositol 4-kinase (1-18:0, 2-18:1), Golgi membrane
   ATP + 1-phosphatidyl-1D-myo-inositol (1-18:0, 2-18:1) -> H+ + ADP + 1-phosphatidyl-1D-myo-inositol 4-phosphate (1-18:0, 2-18:1)  (Golgi membrane)
   Genes: FRQ1 [YDR373W] and PIK1 [YNL267W]

3720. PI 4-P phosphatase (1-18:0, 2-18:1), Golgi membrane
   H2O + 1-phosphatidyl-1D-myo-inositol 4-phosphate (1-18:0, 2-18:1) -> phosphate + 1-phosphatidyl-1D-myo-inositol (1-18:0, 2-18:1)  (Golgi membrane)
   Genes: SAC1 [YKL212W]

3721. PI 3-P phosphatase (1-18:1, 2-18:1), Golgi membrane
   H2O + 1-phosphatidyl-1D-myo-inositol 3-phosphate (1-18:1, 2-18:1) -> phosphate + 1-phosphatidyl-1D-myo-inositol (1-18:1, 2-18:1)  (Golgi membrane)
   Genes: SAC1 [YKL212W]

3722. phosphatidylinositol 4-kinase (1-18:1, 2-18:1), Golgi membrane
   ATP + 1-phosphatidyl-1D-myo-inositol (1-18:1, 2-18:1) -> H+ + ADP + 1-phosphatidyl-1D-myo-inositol 4-phosphate (1-18:1, 2-18:1)  (Golgi membrane)
   Genes: FRQ1 [YDR373W] and PIK1 [YNL267W]

3723. PI 4-P phosphatase (1-18:1, 2-18:1), Golgi membrane
   H2O + 1-phosphatidyl-1D-myo-inositol 4-phosphate (1-18:1, 2-18:1) -> phosphate + 1-phosphatidyl-1D-myo-inositol (1-18:1, 2-18:1)  (Golgi membrane)
   Genes: SAC1 [YKL212W]

3724. PI 3,5-P2 phosphatase (1-16:0, 2-16:1), cell envelope
   H2O + 1-phosphatidyl-1D-myo-inositol 3,5-bisphosphate (1-16:0, 2-16:1) -> 1-phosphatidyl-1D-myo-inositol 3-phosphate (1-16:0, 2-16:1) + phosphate  (cell envelope)
   Genes: INP52 [YNL106C]

3725. PI 3-P phosphatase (1-16:0, 2-16:1), cell envelope
   H2O + 1-phosphatidyl-1D-myo-inositol 3-phosphate (1-16:0, 2-16:1) -> 1-phosphatidyl-1D-myo-inositol (1-16:0, 2-16:1) + phosphate  (cell envelope)
   Genes: INP52 [YNL106C]

3726. phosphatidylinositol 4-kinase (1-16:0, 2-16:1), cell envelope
   ATP + 1-phosphatidyl-1D-myo-inositol (1-16:0, 2-16:1) -> H+ + ADP + 1-phosphatidyl-1D-myo-inositol 4-phosphate (1-16:0, 2-16:1)  (cell envelope)
   Genes: LSB6 [YJL100W]

3727. PI 4-P 5-kinase (1-16:0, 2-16:1), cell envelope
   ATP + 1-phosphatidyl-1D-myo-inositol 4-phosphate (1-16:0, 2-16:1) -> H+ + ADP + 1-phosphatidyl-1D-myo-inositol 4,5-bisphosphate (1-16:0, 2-16:1)  (cell envelope)
   Genes: MSS4 [YDR208W]

3728. PI 4,5-P2 phosphatase (1-16:0, 2-16:1), cell envelope
   1-phosphatidyl-1D-myo-inositol 4,5-bisphosphate (1-16:0, 2-16:1) + H2O -> 1-phosphatidyl-1D-myo-inositol 4-phosphate (1-16:0, 2-16:1) + phosphate  (cell envelope)
   Genes: INP51 [YIL002C]

3729. PI 4-P phosphatase (1-16:0, 2-16:1), cell envelope
   1-phosphatidyl-1D-myo-inositol 4-phosphate (1-16:0, 2-16:1) + H2O -> 1-phosphatidyl-1D-myo-inositol (1-16:0, 2-16:1) + phosphate  (cell envelope)
   Genes: INP52 [YNL106C]

3730. phosphatidylinositol 4-kinase (1-16:0, 2-16:1), cell envelope
   ATP + 1-phosphatidyl-1D-myo-inositol (1-16:0, 2-16:1) -> H+ + ADP + 1-phosphatidyl-1D-myo-inositol 4-phosphate (1-16:0, 2-16:1)  (cell envelope)
   Genes: STT4 [YLR305C]

3731. PI 4-P phosphatase (1-16:0, 2-16:1), cell envelope
   1-phosphatidyl-1D-myo-inositol 4-phosphate (1-16:0, 2-16:1) + H2O -> 1-phosphatidyl-1D-myo-inositol (1-16:0, 2-16:1) + phosphate  (cell envelope)
   Genes: INP53 [YOR109W]

3732. PI phospholipase B (1-16:0, 2-16:1), cell envelope
   1-phosphatidyl-1D-myo-inositol (1-16:0, 2-16:1) + H2O -> H+ + palmitoleate + 1-acylglycerophosphoinositol (16:0)  (cell envelope)
   Genes: PLB3 [YOL011W]

3733. LPI phospholipase B (16:0), cell envelope
   H2O + 1-acylglycerophosphoinositol (16:0) -> H+ + palmitate + 1-(sn-glycero-3-phospho)-1D-myo-inositol  (cell envelope)
   Genes: PLB3 [YOL011W]

3734. PI 4,5-P2 phosphatase (1-16:0, 2-16:1), cell envelope
   1-phosphatidyl-1D-myo-inositol 4,5-bisphosphate (1-16:0, 2-16:1) + H2O -> 1-phosphatidyl-1D-myo-inositol 4-phosphate (1-16:0, 2-16:1) + phosphate  (cell envelope)
   Genes: INP52 [YNL106C]

3735. PI 4,5-P2 phosphatase (1-16:0, 2-16:1), cell envelope
   1-phosphatidyl-1D-myo-inositol 4,5-bisphosphate (1-16:0, 2-16:1) + H2O -> 1-phosphatidyl-1D-myo-inositol 4-phosphate (1-16:0, 2-16:1) + phosphate  (cell envelope)
   Genes: INP53 [YOR109W]

3736. PI 3-P phosphatase (1-16:0, 2-16:1), cell envelope
   H2O + 1-phosphatidyl-1D-myo-inositol 3-phosphate (1-16:0, 2-16:1) -> 1-phosphatidyl-1D-myo-inositol (1-16:0, 2-16:1) + phosphate  (cell envelope)
   Genes: INP53 [YOR109W]

3737. PI 3,5-P2 phosphatase (1-16:0, 2-16:1), cell envelope
   H2O + 1-phosphatidyl-1D-myo-inositol 3,5-bisphosphate (1-16:0, 2-16:1) -> 1-phosphatidyl-1D-myo-inositol 3-phosphate (1-16:0, 2-16:1) + phosphate  (cell envelope)
   Genes: INP53 [YOR109W]

3738. PI 3,5-P2 phosphatase (1-16:1, 2-16:1), cell envelope
   H2O + 1-phosphatidyl-1D-myo-inositol 3,5-bisphosphate (1-16:1, 2-16:1) -> phosphate + 1-phosphatidyl-1D-myo-inositol 3-phosphate (1-16:1, 2-16:1)  (cell envelope)
   Genes: INP52 [YNL106C]

3739. PI 3-P phosphatase (1-16:1, 2-16:1), cell envelope
   H2O + 1-phosphatidyl-1D-myo-inositol 3-phosphate (1-16:1, 2-16:1) -> 1-phosphatidyl-1D-myo-inositol (1-16:1, 2-16:1) + phosphate  (cell envelope)
   Genes: INP52 [YNL106C]

3740. phosphatidylinositol 4-kinase (1-16:1, 2-16:1), cell envelope
   ATP + 1-phosphatidyl-1D-myo-inositol (1-16:1, 2-16:1) -> H+ + ADP + 1-phosphatidyl-1D-myo-inositol 4-phosphate (1-16:1, 2-16:1)  (cell envelope)
   Genes: LSB6 [YJL100W]

3741. PI 4-P 5-kinase (1-16:1, 2-16:1), cell envelope
   ATP + 1-phosphatidyl-1D-myo-inositol 4-phosphate (1-16:1, 2-16:1) -> H+ + ADP + 1-phosphatidyl-1D-myo-inositol 4,5-bisphosphate (1-16:1, 2-16:1)  (cell envelope)
   Genes: MSS4 [YDR208W]

3742. PI 4,5-P2 phosphatase (1-16:1, 2-16:1), cell envelope
   1-phosphatidyl-1D-myo-inositol 4,5-bisphosphate (1-16:1, 2-16:1) + H2O -> 1-phosphatidyl-1D-myo-inositol 4-phosphate (1-16:1, 2-16:1) + phosphate  (cell envelope)
   Genes: INP51 [YIL002C]

3743. PI 4-P phosphatase (1-16:1, 2-16:1), cell envelope
   1-phosphatidyl-1D-myo-inositol 4-phosphate (1-16:1, 2-16:1) + H2O -> 1-phosphatidyl-1D-myo-inositol (1-16:1, 2-16:1) + phosphate  (cell envelope)
   Genes: INP52 [YNL106C]

3744. phosphatidylinositol 4-kinase (1-16:1, 2-16:1), cell envelope
   ATP + 1-phosphatidyl-1D-myo-inositol (1-16:1, 2-16:1) -> H+ + ADP + 1-phosphatidyl-1D-myo-inositol 4-phosphate (1-16:1, 2-16:1)  (cell envelope)
   Genes: STT4 [YLR305C]

3745. PI 4-P phosphatase (1-16:1, 2-16:1), cell envelope
   1-phosphatidyl-1D-myo-inositol 4-phosphate (1-16:1, 2-16:1) + H2O -> 1-phosphatidyl-1D-myo-inositol (1-16:1, 2-16:1) + phosphate  (cell envelope)
   Genes: INP53 [YOR109W]

3746. PI phospholipase B (1-16:1, 2-16:1), cell envelope
   1-phosphatidyl-1D-myo-inositol (1-16:1, 2-16:1) + H2O -> H+ + palmitoleate + 1-acylglycerophosphoinositol (16:1)  (cell envelope)
   Genes: PLB3 [YOL011W]

3747. LPI phospholipase B (16:1), cell envelope
   H2O + 1-acylglycerophosphoinositol (16:1) -> H+ + palmitoleate + 1-(sn-glycero-3-phospho)-1D-myo-inositol  (cell envelope)
   Genes: PLB3 [YOL011W]

3748. PI 4,5-P2 phosphatase (1-16:1, 2-16:1), cell envelope
   1-phosphatidyl-1D-myo-inositol 4,5-bisphosphate (1-16:1, 2-16:1) + H2O -> 1-phosphatidyl-1D-myo-inositol 4-phosphate (1-16:1, 2-16:1) + phosphate  (cell envelope)
   Genes: INP52 [YNL106C]

3749. PI 4,5-P2 phosphatase (1-16:1, 2-16:1), cell envelope
   1-phosphatidyl-1D-myo-inositol 4,5-bisphosphate (1-16:1, 2-16:1) + H2O -> 1-phosphatidyl-1D-myo-inositol 4-phosphate (1-16:1, 2-16:1) + phosphate  (cell envelope)
   Genes: INP53 [YOR109W]

3750. PI 3-P phosphatase (1-16:1, 2-16:1), cell envelope
   H2O + 1-phosphatidyl-1D-myo-inositol 3-phosphate (1-16:1, 2-16:1) -> 1-phosphatidyl-1D-myo-inositol (1-16:1, 2-16:1) + phosphate  (cell envelope)
   Genes: INP53 [YOR109W]

3751. PI 3,5-P2 phosphatase (1-16:1, 2-16:1), cell envelope
   H2O + 1-phosphatidyl-1D-myo-inositol 3,5-bisphosphate (1-16:1, 2-16:1) -> phosphate + 1-phosphatidyl-1D-myo-inositol 3-phosphate (1-16:1, 2-16:1)  (cell envelope)
   Genes: INP53 [YOR109W]

3752. PI 3,5-P2 phosphatase (1-18:0, 2-16:1), cell envelope
   H2O + 1-phosphatidyl-1D-myo-inositol 3,5-bisphosphate (1-18:0, 2-16:1) -> phosphate + 1-phosphatidyl-1D-myo-inositol 3-phosphate (1-18:0, 2-16:1)  (cell envelope)
   Genes: INP52 [YNL106C]

3753. PI 3-P phosphatase (1-18:0, 2-16:1), cell envelope
   H2O + 1-phosphatidyl-1D-myo-inositol 3-phosphate (1-18:0, 2-16:1) -> 1-phosphatidyl-1D-myo-inositol (1-18:0, 2-16:1) + phosphate  (cell envelope)
   Genes: INP52 [YNL106C]

3754. phosphatidylinositol 4-kinase (1-18:0, 2-16:1), cell envelope
   ATP + 1-phosphatidyl-1D-myo-inositol (1-18:0, 2-16:1) -> H+ + ADP + 1-phosphatidyl-1D-myo-inositol 4-phosphate (1-18:0, 2-16:1)  (cell envelope)
   Genes: LSB6 [YJL100W]

3755. PI 4-P 5-kinase (1-18:0, 2-16:1), cell envelope
   ATP + 1-phosphatidyl-1D-myo-inositol 4-phosphate (1-18:0, 2-16:1) -> H+ + ADP + 1-phosphatidyl-1D-myo-inositol 4,5-bisphosphate (1-18:0, 2-16:1)  (cell envelope)
   Genes: MSS4 [YDR208W]

3756. PI 4,5-P2 phosphatase (1-18:0, 2-16:1), cell envelope
   1-phosphatidyl-1D-myo-inositol 4,5-bisphosphate (1-18:0, 2-16:1) + H2O -> 1-phosphatidyl-1D-myo-inositol 4-phosphate (1-18:0, 2-16:1) + phosphate  (cell envelope)
   Genes: INP51 [YIL002C]

3757. PI 4-P phosphatase (1-18:0, 2-16:1), cell envelope
   1-phosphatidyl-1D-myo-inositol 4-phosphate (1-18:0, 2-16:1) + H2O -> 1-phosphatidyl-1D-myo-inositol (1-18:0, 2-16:1) + phosphate  (cell envelope)
   Genes: INP52 [YNL106C]

3758. phosphatidylinositol 4-kinase (1-18:0, 2-16:1), cell envelope
   ATP + 1-phosphatidyl-1D-myo-inositol (1-18:0, 2-16:1) -> H+ + ADP + 1-phosphatidyl-1D-myo-inositol 4-phosphate (1-18:0, 2-16:1)  (cell envelope)
   Genes: STT4 [YLR305C]

3759. PI 4-P phosphatase (1-18:0, 2-16:1), cell envelope
   1-phosphatidyl-1D-myo-inositol 4-phosphate (1-18:0, 2-16:1) + H2O -> 1-phosphatidyl-1D-myo-inositol (1-18:0, 2-16:1) + phosphate  (cell envelope)
   Genes: INP53 [YOR109W]

3760. PI phospholipase B (1-18:0, 2-16:1), cell envelope
   1-phosphatidyl-1D-myo-inositol (1-18:0, 2-16:1) + H2O -> H+ + palmitoleate + 1-acylglycerophosphoinositol (18:0)  (cell envelope)
   Genes: PLB3 [YOL011W]

3761. LPI phospholipase B (18:0), cell envelope
   H2O + 1-acylglycerophosphoinositol (18:0) -> H+ + stearate + 1-(sn-glycero-3-phospho)-1D-myo-inositol  (cell envelope)
   Genes: PLB3 [YOL011W]

3762. PI 4,5-P2 phosphatase (1-18:0, 2-16:1), cell envelope
   1-phosphatidyl-1D-myo-inositol 4,5-bisphosphate (1-18:0, 2-16:1) + H2O -> 1-phosphatidyl-1D-myo-inositol 4-phosphate (1-18:0, 2-16:1) + phosphate  (cell envelope)
   Genes: INP52 [YNL106C]

3763. PI 4,5-P2 phosphatase (1-18:0, 2-16:1), cell envelope
   1-phosphatidyl-1D-myo-inositol 4,5-bisphosphate (1-18:0, 2-16:1) + H2O -> 1-phosphatidyl-1D-myo-inositol 4-phosphate (1-18:0, 2-16:1) + phosphate  (cell envelope)
   Genes: INP53 [YOR109W]

3764. PI 3-P phosphatase (1-18:0, 2-16:1), cell envelope
   H2O + 1-phosphatidyl-1D-myo-inositol 3-phosphate (1-18:0, 2-16:1) -> 1-phosphatidyl-1D-myo-inositol (1-18:0, 2-16:1) + phosphate  (cell envelope)
   Genes: INP53 [YOR109W]

3765. PI 3,5-P2 phosphatase (1-18:0, 2-16:1), cell envelope
   H2O + 1-phosphatidyl-1D-myo-inositol 3,5-bisphosphate (1-18:0, 2-16:1) -> phosphate + 1-phosphatidyl-1D-myo-inositol 3-phosphate (1-18:0, 2-16:1)  (cell envelope)
   Genes: INP53 [YOR109W]